Lactobacillus brevis strain JK09-- (Tjmoutinho/Lactobacillus): Terpenoid backbone biosynthesis
Organism: Levilactobacillus brevis
9 reactions and 9 genes.
The model file names no subsystems; reactions are grouped by the subsystem or pathway that their identifiers have in BiGG, VMH, KEGG or MetaCyc, so a group may be only a fragment of its pathway.

1. ATP:(R)-mevalonate 5-phosphotransferase (rxn01607_c), EC 2.7.1.36
   ATP + Mevalonic acid <=> ADP + H+ + 5-phosphomevalonate  (cytosol)
   Genes: 1580_._132_._peg_._70 or 1580_._132_._peg_._1985

2. ATP:(R)-5-phosphomevalonate phosphotransferase (rxn02322_c), EC 2.7.4.2
   ATP + H+ + 5-phosphomevalonate <=> ADP + 5-diphosphomevalonate  (cytosol)
   Genes: 1580_._132_._peg_._68

3. ATP:(R)-5-diphosphomevalonate carboxy-lyase (adding ATP; isopentenyl-diphosphate-forming) (rxn00829_c), EC 4.1.1.33
   ATP + 5-diphosphomevalonate => ADP + Phosphate + CO2 + Isopentenyldiphosphate  (cytosol)
   Genes: 1580_._132_._peg_._69

4. trans,trans-Farnesyl-diphosphate:isopentenyl-diphosphate farnesyltranstransferase (rxn01486_c), EC 2.5.1.29
   Isopentenyldiphosphate + Farnesyldiphosphate => PPi + H+ + Geranylgeranyl diphosphate  (cytosol)
   Genes: 1580_._132_._peg_._2231

5. Isopentenyl-diphosphate delta3-delta2-isomerase (rxn00830_c), EC 5.3.3.2
   Isopentenyldiphosphate <=> DMAPP  (cytosol)
   Genes: 1580_._132_._peg_._67

6. Dimethylallyl-diphosphate:isopentenyl-diphosphate (rxn01213_c), EC 2.5.1.1
   Isopentenyldiphosphate + DMAPP => PPi + H+ + Geranyldiphosphate  (cytosol)
   Genes: 1580_._132_._peg_._1751

7. Geranyl-diphosphate:isopentenyl-diphosphate geranyltrans-transferase (rxn01466_c), EC 2.5.1.10
   Isopentenyldiphosphate + Geranyldiphosphate => PPi + H+ + Farnesyldiphosphate  (cytosol)
   Genes: 1580_._132_._peg_._1751 or 1580_._132_._peg_._1751

8. Undecaprenyl diphosphate synthase (rxn09345_c), EC 2.5.1.31
   8 Isopentenyldiphosphate + Farnesyldiphosphate <=> 8 PPi + 8 H+ + Bactoprenyl diphosphate  (cytosol)
   Genes: 1580_._132_._peg_._1035

9. (R)-Mevalonate:NAD+ oxidoreductase (CoA-acetylating) (rxn01500_c), EC 1.1.1.88
   2 NAD + CoA + Mevalonic acid <=> 2 NADH + 2 H+ + HMG-CoA  (cytosol)
   Genes: 1580_._132_._peg_._605

Genes: 1580_._132_._peg_._2231, 1580_._132_._peg_._67, 1580_._132_._peg_._69, 1580_._132_._peg_._70, 1580_._132_._peg_._1985, 1580_._132_._peg_._605, 1580_._132_._peg_._1751, 1580_._132_._peg_._68, 1580_._132_._peg_._1035